1382926.3 (emmamglass/Bacterial_Pathogens_GENRE_Database): Pyrimidine metabolism
Organism: Helicobacter pylori oki828
47 reactions and 51 genes.
The model file names no subsystems; reactions are grouped by the subsystem or pathway that their identifiers have in BiGG, VMH, KEGG or MetaCyc, so a group may be only a fragment of its pathway.
The model names genes by KEGG entries, such as hpyh:HPOKI828_06250. These are probably homologs, not this organism's own genes.

1. 2',3'-Cyclic UMP 3'-nucleotidohydrolase, EC 3.1.4.16
   2',3'-Cyclic UMP + H2O ⇌ 3'-UMP + H+  (cytosol)
   Genes: hpyh:HPOKI828_06250 or hpye:HPOKI154_00605

2. 3'-nucleotidase (3'-UMP), EC 3.1.3.6
   H2O + 3'-UMP → Uridine + Phosphate  (cytosol)
   Genes: hpyh:HPOKI828_06250 or hpye:HPOKI154_00605

3. Cytidine Deaminase, EC 3.5.4.5
   H2O + H+ + Cytidine ⇌ NH3 + Uridine  (cytosol)
   Genes: dau:Daud_2046

4. 2',3'-Cyclic CMP 3'-nucleotidohydrolase, EC 3.1.4.16
   2',3'-Cyclic CMP + H2O ⇌ 3'-CMP + H+  (cytosol)
   Genes: hpyh:HPOKI828_06250 or hpye:HPOKI154_00605

5. 3'-nucleotidase (3'-cMP), EC 3.1.3.6
   H2O + 3'-CMP → Cytidine + Phosphate  (cytosol)
   Genes: hpyh:HPOKI828_06250 or hpye:HPOKI154_00605

6. 5'-Nucleotidase (Dcmp), EC 3.1.3.-, 3.1.3.5
   dCMP + H2O → Deoxycytidine + Phosphate  (cytosol)
   Genes: tnr:Thena_1171 or hpye:HPOKI154_04725 or hsd:SD1D_2073

7. Deoxycytidine aminohydrolase, EC 3.5.4.14, 3.5.4.5
   H2O + H+ + Deoxycytidine ⇌ NH3 + Deoxyuridine  (cytosol)
   Genes: dau:Daud_2046

8. deoxyuridine:orthophosphate 2-deoxy-D-ribosyltransferase, EC 2.4.2.1, 2.4.2.23, 2.4.2.3
   Phosphate + Deoxyuridine ⇌ Uracil + deoxyribose-1-phosphate  (cytosol)
   Genes: hpu:HPCU_05995 or grl:LPB144_01320

9. Cytidine-5'-Monophosphate Phosphohydrolase, EC 3.1.3.5, 3.1.3.91
   CMP + H2O → Phosphate + Cytidine  (cytosol)
   Genes: tnr:Thena_1171 or hpye:HPOKI154_04725

10. Deoxycytidine Triphosphate:Dna Deoxynucleotidyltransferase (Dna-Directed), EC 2.7.7.7
   PPi → dCTP  (cytosol)
   Genes: got:AXE85_05415 or rub:GBA63_16850 or hpye:HPOKI154_07300 or sta:STHERM_c22350 or hpye:HPOKI154_02725 or hpye:HPOKI154_03640 or hpyh:HPOKI828_07365 or hpyh:HPOKI828_06310 or hpyh:HPOKI828_06200 or rgn:RGna_12450 or hpyg:HPOKI673_07745 or hpye:HPOKI154_02235 or ncn:BZZ01_21415

11. Dctp Deaminase, EC 3.5.4.13
   H2O + H+ + dCTP ⇌ dUTP + NH3  (cytosol)
   Genes: hpyk:HPAKL86_05510

12. Dudp Phosphotransferase, EC 2.7.4.6
   ATP + dUDP ⇌ ADP + dUTP  (cytosol)
   Genes: hpye:HPOKI154_01065

13. Dutp Pyrophosphatase, EC 3.6.1.19, 3.6.1.23
   H2O + dUTP → PPi + 2 H+ + dUMP  (cytosol)
   Genes: hpyd:HPOKI128_04150

14. 5'-Nucleotidase (Dump), EC 3.1.3.5
   dUMP + H2O → Deoxyuridine + Phosphate  (cytosol)
   Genes: tnr:Thena_1171 or hpye:HPOKI154_04725 or hsd:SD1D_2073

15. 5,10-Methylenetetrahydrofolate,Nadph:Dump C-Methyltransferase, EC 2.1.1.148
   FADH2 + 5-10-Methylenetetrahydrofolate + dUMP ⇌ FAD + Tetrahydrofolate + dTMP  (cytosol)
   Genes: hpye:HPOKI154_07675

16. 5'-nucleotidase (dTMP), EC 3.1.3.35, 3.1.3.5
   dTMP + H2O → Thymidine + Phosphate  (cytosol)
   Genes: tnr:Thena_1171 or hpye:HPOKI154_04725 or hsd:SD1D_2073

17. Thymidylate Kinase, EC 2.7.4.12, 2.7.4.13, 2.7.4.9
   ATP + H+ + dTMP ⇌ ADP + dTDP  (cytosol)
   Genes: hpye:HPOKI154_07375

18. Dtdp Phosphotransferase, EC 2.7.4.6
   dTDP + ATP ⇌ ADP + TTP  (cytosol)
   Genes: hpye:HPOKI154_01065

19. ATP:dUMP phosphotransferase, EC 2.7.4.4, 2.7.4.9
   ATP + H+ + dUMP ⇌ ADP + dUDP  (cytosol)
   Genes: hpye:HPOKI154_07375

20. 2'-Deoxyuridine 5'-diphosphate:oxidized-thioredoxin, EC 1.17.4.1
   UDP + trdrd ⇌ dUDP + trdox + H2O  (cytosol)
   Genes: hpyd:HPOKI128_05135 or hpyh:HPOKI828_03440

21. 2'-Deoxycytidine diphosphate:oxidized-thioredoxin 2'-oxidoreductase, EC 1.17.4.1
   CDP + trdrd ⇌ dCDP + H2O + trdox  (cytosol)
   Genes: hpyd:HPOKI128_05135 or hpyh:HPOKI828_03440

22. Dcdp Phosphotransferase, EC 2.7.4.6
   ATP + dCDP ⇌ ADP + dCTP  (cytosol)
   Genes: hpye:HPOKI154_01065

23. Thioredoxin Reductase (Nadph), EC 1.6.4.5, 1.8.1.9
   NADPH + H+ + trdox ⇌ NADP + trdrd  (cytosol)
   Genes: tsh:Tsac_0928 or mhad:B586_16720 or hpye:HPOKI154_04210 or hpyh:HPOKI828_05800

24. Deoxythymidine Triphosphate:Dna Deoxynucleotidyltransferase (Dna-Directed), EC 2.7.7.7
   PPi → TTP  (cytosol)
   Genes: got:AXE85_05415 or rub:GBA63_16850 or hpye:HPOKI154_07300 or sta:STHERM_c22350 or hpye:HPOKI154_02725 or hpye:HPOKI154_03640 or hpyh:HPOKI828_07365 or hpyh:HPOKI828_06310 or hpyh:HPOKI828_06200 or rgn:RGna_12450 or hpyg:HPOKI673_07745 or hpye:HPOKI154_02235 or ncn:BZZ01_21415

25. ODCase, EC 4.1.1.23
   Orotidylic acid + H+ → CO2 + UMP  (cytosol)
   Genes: hpyh:HPOKI828_08045

26. Rxnqt-4150, EC 3.1.3.5
   H2O + UMP → Phosphate + Uridine  (cytosol)
   Genes: tnr:Thena_1171 or hpye:HPOKI154_04725

27. Ump Kinase, EC 2.7.4.14, 2.7.4.22, 2.7.4.4
   ATP + H+ + UMP ⇌ ADP + UDP  (cytosol)
   Genes: hpa:HPAG1_0762

28. 5-Methylcytosine aminohydrolase, EC 3.5.4.1
   5-Methylcytosine + H2O + H+ ⇌ Thymine + NH3  (cytosol)
   Genes: loki:Lokiarch_40350

29. Cytosine aminohydrolase, EC 3.5.4.1
   Cytosine + H2O + H+ → Uracil + NH3  (cytosol)
   Genes: loki:Lokiarch_40350

30. ATP:UDP phosphotransferase, EC 2.7.4.6
   ATP + UDP ⇌ ADP + UTP  (cytosol)
   Genes: hpye:HPOKI154_01065

31. CTP aminohydrolase, EC 3.5.4.13
   CTP + H2O + H+ ⇌ UTP + NH3  (cytosol)
   Genes: hpyk:HPAKL86_05510

32. CTP synthase, EC 6.3.4.2
   H2O + ATP + L-Glutamine + UTP → ADP + Phosphate + L-Glutamate + CTP + 2 H+  (cytosol)
   Genes: hhm:BN341_18130 or hpyh:HPOKI828_01825

33. ATP:CDP phosphotransferase, EC 2.7.4.6
   ATP + CDP ⇌ ADP + CTP  (cytosol)
   Genes: hpye:HPOKI154_01065

34. Utp:Ammonia Ligase (Adp-Forming), EC 6.3.4.2
   ATP + NH3 + UTP → ADP + Phosphate + CTP + 2 H+  (cytosol)
   Genes: hhm:BN341_18130 or hpyh:HPOKI828_01825

35. Atp:2'-Deoxy-5-Hydroxymethylcytidine-5'-Diphosphate Phosphotransferase, EC 2.7.4.6
   2'-Deoxy-5-hydroxymethylcytidine-5'-diphosphate + ATP ⇌ 2'-Deoxy-5-hydroxymethylcytidine-5'-triphosphate + ADP  (cytosol)
   Genes: hpye:HPOKI154_01065

36. CARBPSYN-RXN, EC 6.3.5.5
   H2O + 2 ATP + L-Glutamine + H2CO3 → Carbamoylphosphate + 2 ADP + Phosphate + L-Glutamate + 2 H+  (cytosol)
   Genes: hpyh:HPOKI828_04655 or haxi:HAALTHF_04080n or hpyh:HPOKI828_06235

37. ASPCARBTRANS-RXN, EC 2.1.3.2
   L-Aspartate + Carbamoylphosphate → N-Carbamoyl-L-aspartate + Phosphate + H+  (cytosol)
   Genes: hpyd:HPOKI128_01910

38. Dihydroorotase, EC 3.5.2.3
   H+ + N-Carbamoyl-L-aspartate ⇌ S-Dihydroorotate + H2O  (cytosol)
   Genes: hpyh:HPOKI828_01440 or hpye:HPOKI154_02980

39. (S)-dihydroorotate:quinone oxidoreductase, EC 1.3.5.2
   Chinone + S-Dihydroorotate ⇌ Orotate + Quinol  (cytosol)
   Genes: hpyh:HPOKI828_02275

40. OPRT, EC 2.4.2.10
   PPi + H+ + Orotidylic acid ⇌ PRPP + Orotate  (cytosol)
   Genes: hpye:HPOKI154_06355

41. UTP:RNA uridylyltransferase, EC 2.7.7.48, 2.7.7.52, 2.7.7.6
   PPi → UTP  (cytosol)
   Genes: hpyh:HPOKI828_06005 or hpye:HPOKI154_06545 or heo:C694_03985

42. Ctp:Rna Cytidylyltransferase (Dna-Directed), EC 2.7.7.48, 2.7.7.6
   PPi → CTP  (cytosol)
   Genes: hpyh:HPOKI828_06005 or hpye:HPOKI154_06545 or heo:C694_03985

43. Beta-ureidopropionase, EC 3.5.1.6
   3-Ureidopropanoate + H2O + 2 H+ → CO2 + NH3 + beta-Alanine  (cytosol)
   Genes: hhe:HH_1352

44. 3-Ureidoisobutyrate amidohydrolase, EC 3.5.1.6
   3-Ureidoisobutyrate + H2O + 2 H+ → L-3-Amino-isobutyrate + CO2 + NH3  (cytosol)
   Genes: hhe:HH_1352

45. R09982
   (2Z)-3-aminoprop-2-enoate → (2Z)-3-aminoprop-2-eneperoxoic acid  (cytosol)
   Genes: atn:FM020_07960

46. Polyribonucleotide:Phosphate Uridylyltransferase, EC 2.7.7.8
   Phosphate → UDP  (cytosol)
   Genes: hpye:HPOKI154_06115

47. Polyribonucleotide:Phosphate Cytidylyltransferase, EC 2.7.7.8
   Phosphate → CDP  (cytosol)
   Genes: hpye:HPOKI154_06115

Genes: hpyh:HPOKI828_06250, hpye:HPOKI154_00605, hpyd:HPOKI128_05135, hpyh:HPOKI828_03440, tnr:Thena_1171, hpye:HPOKI154_04725, hsd:SD1D_2073, got:AXE85_05415, rub:GBA63_16850, hpye:HPOKI154_07300, sta:STHERM_c22350, hpye:HPOKI154_02725, hpye:HPOKI154_03640, hpyh:HPOKI828_07365, hpyh:HPOKI828_06310, hpyh:HPOKI828_06200, rgn:RGna_12450, hpyg:HPOKI673_07745, hpye:HPOKI154_02235, ncn:BZZ01_21415, hpyk:HPAKL86_05510, hpyh:HPOKI828_08045, hpa:HPAG1_0762, loki:Lokiarch_40350, tsh:Tsac_0928, mhad:B586_16720, hpye:HPOKI154_04210, hpyh:HPOKI828_05800, hpye:HPOKI154_01065, hpyh:HPOKI828_04655, haxi:HAALTHF_04080n, hpyh:HPOKI828_06235, hhm:BN341_18130, hpyh:HPOKI828_01825, hpyh:HPOKI828_06005, hpye:HPOKI154_06545, heo:C694_03985, hpyd:HPOKI128_04150, hpye:HPOKI154_07675, hpyd:HPOKI128_01910, hhe:HH_1352, hpyh:HPOKI828_01440, hpye:HPOKI154_02980, atn:FM020_07960, hpu:HPCU_05995, grl:LPB144_01320, hpye:HPOKI154_06115, hpyh:HPOKI828_02275, dau:Daud_2046, hpye:HPOKI154_07375, hpye:HPOKI154_06355